Porphyrin and chlorophyll metabolism in Haemophilus influenzae
Subsystem of 727.532 (emmamglass/ProbioticsAndWomensHealth), a genome-scale metabolic model of Haemophilus influenzae. It holds 13 reactions and 14 genes.
The model file names no subsystems; reactions are grouped by the subsystem or pathway that their identifiers have in BiGG, VMH, KEGG or MetaCyc, so a group may be only a fragment of its pathway.
Gene identifiers with a prefix, such as pue:FV140_01735, appear to be sequence matches in KEGG and can belong to other species.

reaction | equation | compartment | EC | gene rule | PMID
Bilirubin:oxygen oxidoreductase | 2 Bilirubin + O2 -> 2 Biliverdin + 2 H2O | cytosol | 1.3.3.5 | pue:FV140_01735 | -
Hydroxymethylbilane hydro-lyase(cyclizing) | Hydroxymethylbilane <-> H2O + UroporphyrinogenIII | cytosol | 4.2.1.75 | mlt:VC82_1483 | -
Uroporphyrinogen Methyltransferase | UroporphyrinogenIII + 2 S-Adenosyl-L-methionine <-> Precorrin 2 + 2 S-Adenosyl-homocysteine + H+ | cytosol | 2.1.1.107 | hiw:NTHI477_01011 | -
S-Adenosyl-L-Methionine:Cobalt-Precorrin-5B (C1)-Methyltransferase | Cobalt-precorrin 5B + S-Adenosyl-L-methionine <-> Cobalt-precorrin 6 + S-Adenosyl-homocysteine + H+ | cytosol | 2.1.1.195 | fpa:FPR_29210 or pth:PTH_0951 | -
S-Adenosyl-L-methionine:precorrin-3B C17-methyltransferase | Precorrin 3B + S-Adenosyl-L-methionine <-> Precorrin 4 + S-Adenosyl-homocysteine + 2 H+ | cytosol | 2.1.1.131 | fva:FV113G1_14560 | -
precorrin-3B C17-methyltransferase | Cobalt-precorrin 3 + S-Adenosyl-L-methionine <-> Cobalt-precorrin 4 + S-Adenosyl-homocysteine + H+ | cytosol | 2.1.1.131 | fva:FV113G1_14560 | -
Ferroxidase, Iron Ii:Oxygen Oxidoreductase | O2 + 4 H+ + 4 Fe2+ <-> 4 fe3 + 2 H2O | cytosol | 1.16.3.1 | ech:ECH_0312 or saci:Sinac_7157 or bsol:FSW04_14200 | -
Coproporphyrinogen-Iii:S-Adenosyl-L-Methionine Oxidoreductase(Decarboxylating) | CoproporphyrinogenIII + 2 S-Adenosyl-L-methionine <-> ProtoporphyrinogenIX + 2 5'-Deoxyadenosine + 2 CO2 + 2 L-Methionine | cytosol | 1.3.98.3, 1.3.99.22 | cad:Curi_c18310 | -
HemG | 3 O2 + 2 ProtoporphyrinogenIX <-> 6 H2O + 2 Protoporphyrin | cytosol | 1.3.3.4 | - | -
FCLT | Protoporphyrin + Fe2+ <-> Heme + 2 H+ | cytosol | 4.99.1.1 | hiw:NTHI477_00577 | -
Magnesium-protoporphyrin IX chelatase | Mg + H2O + ATP + Protoporphyrin <-> Mg-protoporphyrin IX + ADP + Phosphate + 3 H+ | cytosol | 6.6.1.1 | geh:HYN69_05475 | -
Anaerobic Cobalt Chelatase | Co2+ + Sirohydrochlorin <-> Cobalt-precorrin 2 + 2 H+ | cytosol | 4.99.1.3 | kal:KALB_1452 | -
CobT | Dimethylbenzimidazole + Nicotinate ribonucleotide <-> alpha-Ribazole 5'-phosphate + H+ + Niacin | cytosol | 2.4.2.21 | bpsa:BBU_1201 | -